Pathway: Secondary bile acid biosynthesis - Helicobacter pylori XZ274
KEGG pathway hey00121
Organism: Helicobacter pylori XZ274 (Prokaryotes > Bacteria > Campylobacterota > Helicobacter)
Projected from a reference pathway through KEGG orthologs, so not all of it need apply to this organism.
Class: Metabolism > Lipid metabolism

## Genes
* MWE_0518: 7-alpha-hydroxysteroid dehydrogenase [K00076; EC 1.1.1.159]
